One subsystem of AGORA2 Streptococcus mutans M21, a genome-scale metabolic model of Streptococcus mutans M21, version 2.01: 8 reactions and 7 genes.

reaction | equation | compartment | EC | gene rule | PMID
N-acetylglutamate synthase | Acetyl-CoA + L-glutamate → N-acetyl-L-glutamate(2-) + CoA + H+ | cytosol | 2.3.1.1 | 857133.3.166_19_1.peg or 857133.3.166_19_1.peg | -
Acetylornithine deacetylase, reversible | N(2)-acetyl-L-ornithine + H2O ⇌ Acetate + Ornithine | cytosol | 3.5.1.14, 3.5.1.16 | 857133.3.168_8.peg | -
Glycine Amidinotransferase, Cytosolic | L-arginine + Glycine ⇌ guanidinoacetic acid + Ornithine | cytosol | 2.1.4.1 | SMU62_RS09260 | -
ornithine carbamoyltransferase | Carbamoyl phosphate + Ornithine ⇌ L-citrulline + H+ + phosphate | cytosol | 2.1.3.3 | 857133.3.1080_21.peg | -
Ornithine Decarboxylase | H+ + Ornithine → CO2 + Putrescine | cytosol | 4.1.1.17 | SMU62_RS03795 or WP_002262554.1 | -
Spermidine Synthase | S-Adenosylmethioninamine + Putrescine → 5-Methylthioadenosine + H+ + Spermidine | cytosol | 2.5.1.16 | - | -
N-acetyl-g-glutamyl-phosphate reductase | 2-acetamido-5-oxopentanoate + NADP+ + phosphate ⇌ N-acetyl-L-gamma-glutamyl phosphate(3-) + H+ + NADPH | cytosol | 1.2.1.38 | 857133.3.167_5.peg | -
L-Glutamate 5-Semialdehyde Dehydratase (Spontaneous) | L-Glutamate 5-semialdehyde → 1-Pyrroline-5-carboxylate + H2O + H+ | cytosol | - | - | -

Genes: 857133.3.166_19_1.peg, 857133.3.168_8.peg, 857133.3.167_5.peg, SMU62_RS09260, 857133.3.1080_21.peg, SMU62_RS03795, WP_002262554.1

Subsystem: Urea cycle